# Cardiolipin Biosynthesis CL(a-13:0/18:2(9Z,11Z)/i-14:0/i-15:0)[rac] (PW624724)

Organism: Rattus norvegicus
Category: Metabolic
Propagated by homology from PW358463

## Summary
Cardiolipin (CL) is an important component of the inner mitochondrial membrane where it constitutes about 20% of the total lipid composition. It is essential for the optimal function of numerous enzymes that are involved in mitochondrial energy metabolism (Wikipedia). Cardiolipin biosynthesis occurs mainly in the mitochondria, but there also exists an alternative synthesis route for CDP-diacylglycerol that takes place in the endoplasmic reticulum. This second route may supplement this pathway. All membrane-localized enzymes are coloured dark green in the image. First, dihydroxyacetone phosphate (or glycerone phosphate) from glycolysis is used by the cytosolic enzyme glycerol-3-phosphate dehydrogenase [NAD(+)] to synthesize sn-glycerol 3-phosphate. Second, the mitochondrial outer membrane enzyme glycerol-3-phosphate acyltransferase esterifies an acyl-group to the sn-1 position of sn-glycerol 3-phosphate to form 1-acyl-sn-glycerol 3-phosphate (lysophosphatidic acid or LPA). Third, the enzyme 1-acyl-sn-glycerol-3-phosphate acyltransferase converts LPA into phosphatidic acid (PA or 1,2-diacyl-sn-glycerol 3-phosphate) by esterifying an acyl-group to the sn-2 position of the glycerol backbone. PA is then transferred to the inner mitochondrial membrane to continue cardiolipin synthesis. Fourth, magnesium-dependent phosphatidate cytidylyltransferase catalyzes the conversion of PA into CDP-diacylglycerol. Fifth, CDP-diacylglycerol--glycerol-3-phosphate 3-phosphatidyltransferase synthesizes phosphatidylglycerophosphate (PGP). Sixth, phosphatidylglycerophosphatase and protein-tyrosine phosphatase dephosphorylates PGP to form phosphatidylglycerol (PG). Last, cardiolipin synthase catalyzes the synthesis of cardiolipin by transferring a phosphatidyl group from a second CDP-diacylglycerol to PG. It requires a divalent metal cation cofactor.

## Reactions among these elements
1. Dihydroxyacetone phosphate + NADH => Glycerol 3-phosphate + NAD; catalyst: Glycerol-3-phosphate dehydrogenase [NAD(+)], cytoplasmic
2. Anteisotridecanoyl-CoA + Glycerol 3-phosphate => Coenzyme A + LysoPA(a-13:0/0:0); catalyst: Glycerol-3-phosphate acyltransferase
3. LysoPA(a-13:0/0:0) + (9Z,11Z)-Octadecadienoyl-CoA => PA(a-13:0/18:2(9Z,11Z)) + Coenzyme A; catalyst: 1-Acyl-sn-glycerol-3-phosphate acyltransferase epsilon
4. Cytidine triphosphate + PA(a-13:0/18:2(9Z,11Z)) => Pyrophosphate + CDP-DG(a-13:0/18:2(9Z,11Z)); catalyst: Phosphatidate cytidylyltransferase 2
5. CDP-DG(a-13:0/18:2(9Z,11Z)) + Glycerol 3-phosphate => PGP(a-13:0/18:2(9Z,11Z)) + Cytidine monophosphate; catalyst: CDP-diacylglycerol--glycerol-3-phosphate 3-phosphatidyltransferase, mitochondrial

## Proteins
Glycerol-3-phosphate dehydrogenase [NAD(+)], cytoplasmic (Gpd1, Q5I0F4); Phosphatidate cytidylyltransferase 2 (Cds2, Q91XU8); Phosphatidylglycerophosphatase and protein-tyrosine phosphatase 1 (Ptpmt1, P0C089); Glycerol-3-phosphate acyltransferase; 1-Acyl-sn-glycerol-3-phosphate acyltransferase epsilon; CDP-diacylglycerol--glycerol-3-phosphate 3-phosphatidyltransferase, mitochondrial; Cardiolipin synthase

## Genes in the diagram
Gpd1l, Gpat2, Agpat3, Pgs1, Crls1

## Metabolites
(9Z,11Z)-Octadecadienoyl-CoA; Anteisotridecanoyl-CoA; CDP-DG(a-13:0/18:2(9Z,11Z)); CDP-DG(i-14:0/i-15:0); Coenzyme A; Cytidine monophosphate; Cytidine triphosphate; Dihydroxyacetone phosphate; Glycerol 3-phosphate; Hydrogen Ion; LysoPA(a-13:0/0:0); NAD; NADH; PA(a-13:0/18:2(9Z,11Z)); PG(16:0/16:0); PGP(a-13:0/18:2(9Z,11Z)); Phosphate; Pyrophosphate; Water